AGORA2 Kocuria palustris PEL: Unassigned
Organism: Kocuria palustris PEL
5 reactions and 6 genes.
Reactions are grouped by the subsystem they have in other AGORA2 strains.

- ATP + H+ + Propionate → Propinol adenylate + Diphosphate in the cytoplasm. Propanoate:CoA ligase (AMP-forming) irreversible, encoded by g.25806.CDS.2388 or g.25806.CDS.408 or g.25806.CDS.199.
- Propinol adenylate + CoA ⇌ AMP + H+ + Propanoyl-CoA in the cytoplasm. Propinol Adenylate:Coa Ligase (AMP-Forming) Ec:6.2.1.17 Ec:6.2.1.1, encoded by g.25806.CDS.2388 or g.25806.CDS.199 or g.25806.CDS.408. MetaNetX MNXR5630.
- ATP + D-glycerate → 3-Phospho-D-glycerate + ADP + H+ in the cytoplasm. ATP:(R)-Glycerate 3-Phosphotransferase Ec:2.7.1.31, encoded by g.25806.CDS.2190 or g.25806.CDS.2163. MetaNetX MNXR2756.
- Isocitrate + NADP+ ⇌ oxalatosuccinate(3-) + H+ + NADPH in the cytoplasm. Isocitrate:NADP+ Oxidoreductase (Decarboxylating) Ec:1.1.1.42, encoded by g.25806.CDS.1668. KEGG R01899; MetaNetX MNXR105340.
- oxalatosuccinate(3-) + H+ → 2-Oxoglutarate + CO2 in the cytoplasm. Oxalosuccinate:NADP+ Oxidoreductase (Decarboxylating) Ec:1.1.1.42, encoded by g.25806.CDS.1668. KEGG R00268; MetaNetX MNXR105305.

Genes: g.25806.CDS.1668, g.25806.CDS.2388, g.25806.CDS.199, g.25806.CDS.408, g.25806.CDS.2190, g.25806.CDS.2163